One subsystem of The Consensus Genome-Scale Metabolic Model of Yeast (hongzhonglu/digital_cell_course), a genome-scale metabolic model of Saccharomyces cerevisiae S288C: 61 reactions and 38 genes.

- AMP + H+ + H2O → ammonium + IMP in the cytoplasm. adenosine monophosphate deaminase (EC 3.5.4.6), encoded by AMD1.
- GTP + IMP + L-aspartate → adenylo-succinate + GDP + 2 H+ + phosphate in the cytoplasm. adenylosuccinate synthase (EC 6.3.4.4), encoded by ADE12.
- adenylo-succinate ⇌ AMP + fumarate in the cytoplasm. adenylosuccinate lyase (EC 4.3.2.2), encoded by ADE13.
- H2O + IMP + NAD → H+ + NADH + xanthosine-5-phosphate in the cytoplasm. IMP dehydrogenase (EC 1.1.1.205), encoded by IMD2 or IMD3 or IMD4. PMID 11003640.
- ATP + H2O + L-glutamine + xanthosine-5-phosphate → AMP + diphosphate + GMP + 2 H+ + L-glutamate in the cytoplasm. GMP synthase (EC 6.3.5.2), encoded by GUA1.
- ATP + GMP → ADP + GDP in the cytoplasm. guanylate kinase (EC 2.7.4.8), encoded by GUK1.
- dATP + GMP ⇌ dADP + GDP in the cytoplasm. guanylate kinase (GMP:dATP) (EC 2.7.4.8), encoded by GUK1.
- ATP + dADP → ADP + dATP in the cytoplasm. nucleoside diphosphate kinase (EC 2.7.4.6), encoded by YNK1.
- dATP + H+ + H2O → ammonium + dITP in the cytoplasm. dATP deamination, no gene assigned.
- ATP + dIDP ⇌ ADP + dITP in the cytoplasm. nucleoside diphosphate kinase (EC 2.7.4.6), encoded by YNK1.
- dATP + H2O → dAMP + diphosphate + H+ in the cytoplasm. Inosine triphosphate pyrophosphatase (ITPase) (Inosine triphosphatase) (EC 3.6.1.9) (Hydroxylaminopurine sensitivity protein 1) (Non-canonical purine NTP pyrophosphatase) (Non-standard purine NTP pyrophosphatase) (Nucleoside-triphosphate diphosphatase) (Nucleoside-triphosphate pyrophosphatase) (NTPase), encoded by HAM1. added after new annotation (PR #142)
- ATP + dAMP ⇌ ADP + dADP in the cytoplasm. deoxyadenylate kinase, encoded by FAP7.
- dADP + H+ + H2O → ammonium + dIDP in the cytoplasm. dADP deamination, no gene assigned.
- dATP + H2O → dADP + H+ + phosphate in the cytoplasm. Endopolyphosphatase (EC 3.6.1.10) (Deoxyadenosine triphosphate phosphohydrolase) (dATP phosphohydrolase) (EC 3.6.1.-) (Exopolyphosphatase) (EC 3.6.1.11) (Phosphate metabolism protein 5), encoded by PPN1. added after new annotation (PR #142)
- H2O + xanthosine-5-phosphate → phosphate + xanthosine in the cytoplasm. 5'-nucleotidase (XMP), no gene assigned.
- phosphoribosyl-formamido-carboxamide ⇌ H2O + IMP in the cytoplasm. inosine monophosphate cyclohydrolase (EC 2.1.2.3, 3.5.4.10), encoded by ADE16 or ADE17.
- AMP + ATP → 2 ADP in the cytoplasm. adenylate kinase (EC 2.7.4.3), encoded by FAP7 or ADK1.
- guanine + PRPP → diphosphate + GMP in the cytoplasm. guanine phosphoribosyltransferase (EC 2.4.2.8), encoded by HPT1.
- hypoxanthine + PRPP → diphosphate + IMP in the cytoplasm. hypoxanthine phosphoribosyltransferase (Hypoxanthine) (EC 2.4.2.8), encoded by HPT1.
- ATP + GDP → ADP + GTP in the cytoplasm. nucleoside diphosphate kinase (EC 2.7.4.6), encoded by YNK1.
- GTP + H2O → GDP + H+ + phosphate in the cytoplasm. nucleoside triphosphatase (EC 3.6.1.5), encoded by FUN12 or DNM1 or YND1. PMID 10409709.
- H2O + L-glutamine + PRPP → 5-phosphoribosylamine + diphosphate + L-glutamate in the cytoplasm. phosphoribosylpyrophosphate amidotransferase (EC 2.4.2.14), encoded by ADE4.
- 5-phosphoribosylamine + ATP + L-glycine → 5-phospho-ribosyl-glycineamide + ADP + H+ + phosphate in the cytoplasm. phosphoribosylglycinamidine synthetase (EC 6.3.3.1, 6.3.4.13), encoded by ADE57.
- 10-formyl-THF + 5-phospho-ribosyl-glycineamide → 5'-phosphoribosyl-N-formylglycineamide + H+ + THF in the cytoplasm. glycinamide ribotide transformylase (EC 2.1.2.2), encoded by ADE8.
- 5'-phosphoribosyl-N-formylglycineamide + ATP + H2O + L-glutamine → 5'-phosphoribosyl-N-formylglycineamidine + ADP + H+ + L-glutamate + phosphate in the cytoplasm. 5'-phosphoribosylformyl glycinamidine synthetase (EC 6.3.5.3), encoded by ADE6.
- 5'-phosphoribosyl-N-formylglycineamidine + ATP → 5'-phosphoribosyl-5-aminoimidazole + ADP + H+ + phosphate in the cytoplasm. phopshoribosylaminoimidazole synthetase (EC 6.3.3.1, 6.3.4.13), encoded by ADE57. MetaNetX ID curated (PR #220) | alternative MetaNetX ID MNXR108734 (PR #220) | model.S(601,678) curated (PR #222)
- 5'-phosphoribosyl-5-aminoimidazole + CO2 → H+ + phosphoribosyl-carboxy-aminoimidazole in the cytoplasm. phosphoribosylaminoimidazole-carboxylase (EC 4.1.1.21), encoded by ADE2. alternative MetaNetX ID MNXR136160 (PR #220) | KEGG ID curated (PR #220) | alternative KEGG ID "R07404, R7405" (PR #220) | model.S(288,700) curated (PR #222) | model.S(324,700) curated (PR #222) | model.S(610,700) curated (PR #222) | model.S(1035,700) curated (PR #222)
- ATP + L-aspartate + phosphoribosyl-carboxy-aminoimidazole → 5'-phosphoribosyl-4-(N-succinocarboxamide)-5-aminoimidazole + ADP + 2 H+ + phosphate in the cytoplasm. phosphoribosyl amino imidazolesuccinocarbozamide synthetase (EC 6.3.2.6), encoded by ADE1. model.S(601,697) curated (PR #222)
- 5'-phosphoribosyl-4-(N-succinocarboxamide)-5-aminoimidazole → AICAR + fumarate in the cytoplasm. adenylosuccinate lyase (AICAR) (EC 4.3.2.2), encoded by ADE13.
- 10-formyl-THF + AICAR ⇌ phosphoribosyl-formamido-carboxamide + THF in the cytoplasm. phosphoribosylaminoimidazolecarboxamide formyltransferase (EC 2.1.2.3, 3.5.4.10), encoded by ADE16 or ADE17.
- ATP + H+ + TRX1 → dATP + H2O + TRX1 disulphide in the cytoplasm. ribonucleoside-triphosphate reductase (ATP), encoded by TRX2. alternative MetaNetX ID MNXR137376 (PR #220) | model.S(601,741) curated (PR #222)
- GTP + H+ + TRX1 → dGTP + H2O + TRX1 disulphide in the cytoplasm. ribonucleoside-triphosphate reductase (GTP), encoded by TRX2. alternative MetaNetX ID MNXR137377 (PR #220) | model.S(601,743) curated (PR #222)
- dGTP + H2O → dGDP + H+ + phosphate in the cytoplasm. nucleoside-triphosphatase (dGTP), no gene assigned.
- ATP + dGMP ⇌ ADP + dGDP in the cytoplasm. deoxyguanylate kinase (dGMP:ATP) (EC 2.7.4.8), encoded by GUK1.
- ATP + dGDP → ADP + dGTP in the cytoplasm. nucleoside diphosphate kinase (EC 2.7.4.6), encoded by YNK1.
- dGTP + H2O → dGMP + diphosphate + H+ in the cytoplasm. 2'-Deoxyguanosine 5'-triphosphate diphosphohydrolase (EC 3.6.1.9), encoded by HAM1. added after new annotation (PR #142)
- dGDP + H2O → dGMP + H+ + phosphate in the cytoplasm. nucleoside-diphosphatase (dGDP), no gene assigned.
- ADP + H+ + TRX1 → dADP + H2O + TRX1 disulphide in the cytoplasm. ribonucleotide reductase (EC 1.17.4.1), encoded by RNR1 or RNR4 or RNR3 or RNR2. alternative MetaNetX ID MNXR137337 (PR #220) | model.S(601,745) curated (PR #222)
- ADP + H+ + TRX1 → dADP + H2O + TRX1 disulphide in the nucleus. ribonucleotide reductase (EC 1.17.4.1), encoded by RNR1 or RNR4 or RNR3 or RNR2. alternative MetaNetX ID MNXR137337 (PR #220) | model.S(607,746) curated (PR #222)
- GDP + H+ + TRX1 → dGDP + H2O + TRX1 disulphide in the cytoplasm. ribonucleotide reductase (EC 1.17.4.1), encoded by RNR1 or RNR4 or RNR3 or RNR2. alternative MetaNetX ID MNXR137338 (PR #220) | model.S(601,749) curated (PR #222)
- GDP + H+ + TRX1 → dGDP + H2O + TRX1 disulphide in the nucleus. ribonucleotide reductase (EC 1.17.4.1), encoded by RNR1 or RNR4 or RNR3 or RNR2. alternative MetaNetX ID MNXR137338 (PR #220) | model.S(607,750) curated (PR #222)
- AMP + H2O → adenosine + phosphate in the cytoplasm. 5'-nucleotidase (AMP), no gene assigned.
- adenosine + ATP → ADP + AMP + H+ in the cytoplasm. adenosine kinase (EC 2.7.1.20), encoded by ADO1.
- adenosine + phosphate ⇌ adenine + alpha-D-ribose 1-phosphate(2-) in the cytoplasm. adenosine phosphorylase (EC 2.4.2.1), encoded by PNP1. New rxns from databases curation (PR #304)
- adenine + PRPP → AMP + diphosphate in the cytoplasm. adenine phosphoribosyltransferase (EC 2.4.2.7), encoded by APT2 or APT1. PMID 9864350.
- ATP + H+ + H2O → ammonium + ITP in the cytoplasm. ATP deamination, no gene assigned.
- ADP + H+ + H2O → ammonium + IDP in the cytoplasm. ADP deamination, no gene assigned.
- ATP + IDP → ADP + ITP in the cytoplasm. nucleoside diphosphate kinase (EC 2.7.4.6), encoded by YNK1.
- ATP + inosine → ADP + H+ + IMP in the cytoplasm. insosine kinase, no gene assigned.
- H2O + ADP-D-ribose 1''-phosphate ⇌ phosphate + ADP-ribose in the cytoplasm. ADP-ribose 1''-phosphate phosphatase (EC 3.1.3.84) (EC 3.2.2.-) ([Protein ADP-ribosylglutamate] hydrolase), encoded by POA1 or PDL32. added after new annotation (PR #142)
- H2O + ADP-ribose ⇌ AMP + 2 H+ + D-ribofuranose 5-phosphate in the cytoplasm. ADP-ribose pyrophosphatase (EC 3.6.1.13) (ADP-ribose diphosphatase) (ADP-ribose phosphohydrolase) (Adenosine diphosphoribose pyrophosphatase) (ADPR-PPase), encoded by YSA1. added after new annotation (PR #142)
- H2O + ribonucleoside 5'-triphosphate → diphosphate + H+ + ribonucleoside 5'-phosphate in the cytoplasm. nucleoside-triphosphate diphosphohydrolase (EC 3.6.1.9), encoded by HAM1. added after new annotation (PR #142)
- dTTP + H2O → diphosphate + dTMP + H+ in the cytoplasm. dTTP diphosphohydrolase (EC 3.6.1.9), encoded by HAM1. added after new annotation (PR #142)
- H2O + 2'-deoxyribonucleoside 5'-triphosphate ⇌ diphosphate + H+ + 2'-deoxyribonucleoside 5'-phosphate in the cytoplasm. Inosine triphosphate pyrophosphatase (ITPase) (Inosine triphosphatase) (EC 3.6.1.9) (Hydroxylaminopurine sensitivity protein 1) (Non-canonical purine NTP pyrophosphatase) (Non-standard purine NTP pyrophosphatase) (Nucleoside-triphosphate diphosphatase) (Nucleoside-triphosphate pyrophosphatase) (NTPase), encoded by HAM1. added after new annotation (PR #142)
- H2O + polyphosphate ⇌ H+ + 2 phosphate in the cytoplasm. Polyphosphate phosphohydrolase (EC 3.6.1.10, 3.6.1.-, 3.6.1.11), encoded by PPX1 or PPN1. added after new annotation (PR #142)
- H2O + guanosine 2'-monophosphate → guanosine + phosphate in the cytoplasm. alkaline phosphatase (EC 3.1.3.-), no gene assigned. added after the Biolog update (PR #149); metacyc:RXN-14512;guanosine 2'-monophosphate_P Source
- ATP + guanosine → ADP + GMP + H+ in the cytoplasm. guanosine kinase, no gene assigned.
- H2O + 3'-GMP → guanosine + phosphate in the cytoplasm. Guanosine 3'-phosphate phosphohydrolase (EC 3.1.3.6), no gene assigned. added after the Biolog update (PR #149); rhea:27862;3'-GMP_P Source
- H2O + 3'-AMP → adenosine + phosphate in the cytoplasm. adenosine 3'-phosphate phosphohydrolase (EC 3.1.3.6), no gene assigned. added after the Biolog update (PR #149); rhea:27898;3'-AMP_P Source
- H2O + triphosphate → diphosphate + phosphate in the cytoplasm. Triphosphate phosphohydrolase (EC 3.6.1.25), encoded by PPX1 or PPN1. added after the Biolog update (PR #149); rhea:14157;triphosphate_P Source
- adenosine 2'-phosphate + H2O → adenosine + phosphate in the cytoplasm. alkaline phosphatase (EC 3.1.3.-), no gene assigned. added after the Biolog update (PR #149); rhea:37343;adenosine 2'-phosphate_P Source

Genes: ADE6, APT2, APT1, ADO1, AMD1, FAP7, ADK1, ADE13, ADE12, GUK1, ADE8, GUA1, HPT1, IMD2, IMD3, IMD4, ADE16, ADE17, YNK1, FUN12, DNM1, YND1, ADE57, ADE1, ADE2, ADE4, TRX2, RNR1, RNR4, RNR3, RNR2, POA1, PDL32, YSA1, HAM1, PPX1, PPN1, PNP1

Subsystem: Purine metabolism